1307.4627 (emmamglass/PATHGENN): Streptomycin biosynthesis
Organism: Streptococcus suis
6 reactions and 12 genes.
The model file names no subsystems; reactions are grouped by the subsystem or pathway that their identifiers have in BiGG, VMH, KEGG or MetaCyc, so a group may be only a fragment of its pathway.
Identifiers like myl:C3E77_01360 are KEGG genes, often of other species, which seem to stand in for this genome's matching genes.

1. Hexokinase, EC 2.7.1.1, 2.7.1.2
   D-Glucose + ATP <-> D-glucose-6-phosphate + ADP + H+  (cytosol)
   Genes: myl:C3E77_01360 or ssui:T15_1055 or cbe:Cbei_4565 or ssk:SSUD12_0957 or ssb:SSUBM407_0511 or sui:SSUJS14_0202 or pand:DRB87_05290

2. Myo-Inositol-1(Or 4)-Monophosphatase, EC 3.1.3.25
   Inositol 3-phosphate + H2O -> Phosphate + L-Inositol  (cytosol)
   Genes: ssk:SSUD12_0813

3. Dttp:Alpha-D-Glucose-1-Phosphate Thymidylyltransferase, EC 2.7.7.24
   Glucose-1-phosphate + TTP <-> dTDPglucose + PPi  (cytosol)
   Genes: sst:SSUST3_0685

4. Dtdp-Glucose 4,6-Dehydratase, EC 4.2.1.46
   dTDPglucose -> H2O + dTDP-4-oxo-6-deoxy-D-glucose  (cytosol)
   Genes: ssb:SSUBM407_0659

5. dTDP-4-dehydro-6-deoxy-D-glucose 3,5-epimerase, EC 5.1.3.13
   dTDP-4-oxo-6-deoxy-D-glucose <-> dTDP-4-oxo-L-rhamnose  (cytosol)
   Genes: sup:YYK_05395

6. Dtdp-4-Dehydrorhamnose Reductase, EC 1.1.1.133
   dTDP-4-oxo-L-rhamnose + NADPH + H+ <-> dTDP-rhamnose + NADP  (cytosol)
   Genes: sst:SSUST3_0689